Nitrogen cycle - Thauera aminoaromatica
KEGG pathway tmz01310
Organism: Thauera aminoaromatica (Prokaryotes > Bacteria > Betaproteobacteria > Thauera)
The steps and any description are KEGG's general ones. This genome's genes are matched to them by orthology.
Class: Pathway map

Denitrification, nitrate => nitrogen (module M00529, complete in this genome)
Step 1: Nitrate => Nitrite. Nitrite + Acceptor + H2O <=> Nitrate + Reduced acceptor (R00798, EC 1.7.99.-). Catalysed by nitrate reductase / nitrite oxidoreductase, alpha subunit: Tmz1t_2635; nitrate reductase / nitrite oxidoreductase, beta subunit: Tmz1t_2634; assimilatory nitrate reductase catalytic subunit: Tmz1t_1147; nitrate reductase gamma subunit: Tmz1t_2632; nitrate reductase (cytochrome): Tmz1t_4009; nitrate reductase (cytochrome), electron transfer subunit: Tmz1t_4006.
- Alternative to step 1: Nitrate => Nitrite. 2 Ferrocytochrome + Nitrate <=> 2 Ferricytochrome + Nitrite + H2O (R03071, EC 1.9.6.1). Catalysed by nitrate reductase (cytochrome): Tmz1t_4009.
Step 2: Nitrite => Nitric oxide. Nitric oxide + H2O + Ferricytochrome c <=> Nitrite + Ferrocytochrome c + H+ (R00783, EC 1.7.2.1). Catalysed by nitrite reductase (NO-forming) / hydroxylamine reductase: Tmz1t_2618. Alternatively: Nitric oxide + H2O + Oxidized azurin <=> Nitrite + Reduced azurin + H+ (R00785, EC 1.7.2.1). Catalysed by nitrite reductase (NO-forming) / hydroxylamine reductase: Tmz1t_2618.
Step 3: Nitric oxide => Nitrous oxide. 2 Nitric oxide + 2 Ferrocytochrome c + 2 H+ <=> Nitrous oxide + 2 Ferricytochrome c + H2O (R00294, EC 1.7.2.5). Catalysed by nitric oxide reductase subunit C: Tmz1t_2597; nitric oxide reductase subunit B: Tmz1t_2598.
Step 4: Nitrous oxide => Nitrogen. Nitrogen + 2 Ferricytochrome c + H2O <=> Nitrous oxide + 2 Ferrocytochrome c + 2 H+ (R02804, EC 1.7.2.4). Catalysed by nitrous-oxide reductase: Tmz1t_0664.

Dissimilatory nitrate reduction, nitrate => ammonia (module M00530, partly present)
Step 1: Nitrate => Nitrite. Reaction R00798 (Tmz1t_2635, Tmz1t_2634, Tmz1t_1147, Tmz1t_2632, Tmz1t_4009, Tmz1t_4006), as in step 1 of module M00529. Alternatively: Nitrate + Hydroquinone <=> Nitrite + Quinone + H2O (R09497, EC 1.7.5.1). Catalysed by nitrate reductase / nitrite oxidoreductase, alpha subunit: Tmz1t_2635; nitrate reductase / nitrite oxidoreductase, beta subunit: Tmz1t_2634; nitrate reductase gamma subunit: Tmz1t_2632. Alternatively: Reaction R03071 (Tmz1t_4009), as in the alternative to step 1 of module M00529.
Step 2: Nitrite => Ammonia. Ammonia + 3 NAD+ + 2 H2O <=> Nitrite + 3 NADH + 3 H+ (R00787, EC 1.7.1.4). Catalysed by nitrite reductase [NAD(P)H] small subunit: Tmz1t_1143; nitrite reductase [NAD(P)H] large subunit: Tmz1t_1142.

Modules complete in this genome
- Denitrification, nitrate => nitrogen (M00529)
- Assimilatory nitrate reduction, nitrate => ammonia (M00531)
